Bile acid metabolism in Rothia mucilaginosa ATCC 25296
Subsystem of AGORA2 Rothia mucilaginosa ATCC 25296, a genome-scale metabolic model of Rothia mucilaginosa ATCC 25296, version 2.01. It holds 3 reactions and 2 genes.

1. 7alpha,12alpha-dihydroxy-3-oxochol-4-enoate hydro-lyase (DHOCEHL)
   7alpha,12alpha-Dihydroxy-3-oxochol-4-enoate ⇌ H2O + 12alpha-Hydroxy-3-oxochola-4,6-dienoate  (cytosol)
   Genes: eno

2. Glycodeoxycholate hydrolysis by bile salt hydrolase (EC 3.5.1.24) (GDCABSHe)
   Glycodeoxycholic Acid + H2O → deoxycholic acid + Glycine + H+  (extracellular space)
   Genes: ROTMU0001_RS02520

3. Taurodeoxycholate hydrolysis by bile salt hydrolase (EC 3.5.1.24) (TDCABSHe)
   H2O + Taurodeoxycholic acid → deoxycholic acid + Taurine  (extracellular space)
   Genes: ROTMU0001_RS02520